One subsystem of AGORA2 Staphylococcus aureus M1215, a genome-scale metabolic model of Staphylococcus aureus M1215, version 2.01: 3 reactions and 4 genes.

reaction | equation | compartment | EC | gene rule | PMID
prephenate dehydrogenase | NAD+ + Prephenate → 3-(4-hydroxyphenyl)pyruvate + CO2 + NADH | cytosol | 1.3.1.12 | 1158476.3.457_15.peg | -
Tyrosine Transaminase | 2-Oxoglutarate + L-tyrosine ⇌ 3-(4-hydroxyphenyl)pyruvate + L-glutamate | cytosol | 2.6.1.1, 2.6.1.5, 2.6.1.57, 2.6.1.9 | 1158476.3.1086_21.peg or 1158476.3.2524_17.peg | -
PrephenateNADP+ oxidoreductase(decarboxylating) | NADP+ + Prephenate → 3-(4-hydroxyphenyl)pyruvate + CO2 + NADPH | cytosol | 1.3.1.13 | U77_RS07595 | -

Genes: 1158476.3.457_15.peg, U77_RS07595, 1158476.3.1086_21.peg, 1158476.3.2524_17.peg

Subsystem: Tyrosine metabolism